Organism: Bos taurus
Category: Metabolic

## Summary
A triglyceride (TG, triacylglycerol, TAG, or triacylglyceride) is an ester derived from glycerol and three fatty acids. Triglycerides are the main constituents of body fat in humans and other animals, as well as vegetable fat. They are also present in the blood to enable the bidirectional transference of adipose fat and blood glucose from the liver, and are a major component of human skin oils (Wikipedia). De novo biosynthesis of triglycerides is also known as the phosphatidic acid pathway, and it is mainly associated with the liver and adipose tissue. All membrane-localized enzymes are coloured dark green in the image. First, dihydroxyacetone phosphate (or glycerone phosphate) from glycolysis is used by the cytosolic enzyme glycerol-3-phosphate dehydrogenase [NAD(+)] to synthesize sn-glycerol 3-phosphate. Second, the mitochondrial outer membrane enzyme glycerol-3-phosphate acyltransferase esterifies an acyl-group to the sn-1 position of sn-glycerol 3-phosphate to form 1-acyl-sn-glycerol 3-phosphate (lysophosphatidic acid or LPA). The next three steps are localized to the endoplasmic reticulum membrane. The enzyme 1-acyl-sn-glycerol-3-phosphate acyltransferase converts LPA into phosphatidic acid (1,2-diacyl-sn-glycerol 3-phosphate) by esterifying an acyl-group to the sn-2 position of the glycerol backbone. Next, magnesium-dependent phosphatidate phosphatase catalyzes the conversion of phosphatidic acid into diacylglycerol. Last, the enzyme diacylglycerol O-acyltransferase synthesizes triacylglycerol from diacylglycerol and a fatty acyl-CoA.

## Steps
1. NADH + Dihydroxyacetone phosphate + Hydrogen Ion => NAD + Glycerol 3-phosphate; catalysed by Glycerol-3-phosphate dehydrogenase [NAD(+)], cytoplasmic (GPD1)
2. Docosanoyl-CoA + Glycerol 3-phosphate => Coenzyme A + LPA(22:0/0:0); catalysed by Dihydroxyacetone phosphate acyltransferase (GNPAT)
3. Transport: LPA(22:0/0:0) [Mitochondrial Outer Membrane] => LPA(22:0/0:0) [Endoplasmic Reticulum Membrane]
4. Anteisotridecanoyl-CoA + LPA(22:0/0:0) => Coenzyme A + PA(22:0/a-13:0); catalysed by 1-acyl-sn-glycerol-3-phosphate acyltransferase alpha (AGPAT1)
5. PA(22:0/a-13:0) + Water => Phosphate + DG(22:0/a-13:0/0:0); catalysed by Lipin 1 (LPIN1)
6. Isododecanoyl-CoA + DG(22:0/a-13:0/0:0) => Coenzyme A + TG(22:0/a-13:0/i-12:0); catalysed by Diacylglycerol O-acyltransferase 1 (DGAT1)

## Linked pathways
Glycolysis via Dihydroxyacetone phosphate

## Proteins
Glycerol-3-phosphate dehydrogenase [NAD(+)], cytoplasmic (GPD1, Q5EA88); Dihydroxyacetone phosphate acyltransferase (GNPAT, A4IF87); Lipin 1 (LPIN1, E1BPE8); Diacylglycerol O-acyltransferase 1 (DGAT1, Q8MK44); 1-acyl-sn-glycerol-3-phosphate acyltransferase alpha (AGPAT1, Q95JH2)

## Metabolites
Anteisotridecanoyl-CoA; Coenzyme A; DG(22:0/a-13:0/0:0); Dihydroxyacetone phosphate; Docosanoyl-CoA; Glycerol 3-phosphate; Hydrogen Ion; Isododecanoyl-CoA; LPA(22:0/0:0); NAD; NADH; PA(22:0/a-13:0); Phosphate; TG(22:0/a-13:0/i-12:0); Water

Pathway: De Novo Triacylglycerol Biosynthesis TG(22:0/a-13:0/i-12:0) (SMP0109918, PW110961)